One subsystem of SRR9274875.asm1 (Gibbons-Lab/2021_microbiome_course_data), a genome-scale metabolic model of an organism or community that the file does not name: 4 reactions and 1 gene.
The model file names no subsystems; reactions are grouped by the subsystem or pathway that their identifiers have in BiGG, VMH, KEGG or MetaCyc, so a group may be only a fragment of its pathway.

reaction | equation | compartment | EC | gene rule | PMID
3-oxoadipate enol-lactone hydrolase | 5-Oxo-4,5-dihydrofuran-2-acetate + H2O => 3-Oxoadipate + H+ | cytosol | 3.1.1.24 | - | -
3-oxoadipate CoA-transferase | 3-Oxoadipate + Succinyl-CoA => 3-Oxoadipyl-CoA + Succinate | cytosol | 2.8.3.6 | - | -
Protocatechuate 3 4 dioxygenase | 3,4-Dihydroxybenzoate + O2 => Cis,cis-Butadiene-1,2,4-tricarboxylate + 2 H+ | cytosol | 1.13.11.3 | - | -
3 carboxy cis cis muconate cycloisomerase | Cis,cis-Butadiene-1,2,4-tricarboxylate + H+ => 4-Carboxymuconolactone | cytosol | 5.5.1.2 | k141_42_1 | -

Subsystem: Aromatic Compounds Degradation, B Ketoadipate pathway